# Cardiolipin Biosynthesis CL(8:0/15:0/a-17:0/a-21:0) (SMP0678188)

Organism: Rattus norvegicus
Category: Metabolite Pathway / Metabolic
Propagated by homology from SMP0231833

## Description
Cardiolipin (CL) is an important component of the inner mitochondrial membrane where it constitutes about 20% of the total lipid composition. It is essential for the optimal function of numerous enzymes that are involved in mitochondrial energy metabolism (Wikipedia). Cardiolipin biosynthesis occurs mainly in the mitochondria, but there also exists an alternative synthesis route for CDP-diacylglycerol that takes place in the endoplasmic reticulum. This second route may supplement this pathway. All membrane-localized enzymes are coloured dark green in the image. First, dihydroxyacetone phosphate (or glycerone phosphate) from glycolysis is used by the cytosolic enzyme glycerol-3-phosphate dehydrogenase [NAD(+)] to synthesize sn-glycerol 3-phosphate. Second, the mitochondrial outer membrane enzyme glycerol-3-phosphate acyltransferase esterifies an acyl-group to the sn-1 position of sn-glycerol 3-phosphate to form 1-acyl-sn-glycerol 3-phosphate (lysophosphatidic acid or LPA). Third, the enzyme 1-acyl-sn-glycerol-3-phosphate acyltransferase converts LPA into phosphatidic acid (PA or 1,2-diacyl-sn-glycerol 3-phosphate) by esterifying an acyl-group to the sn-2 position of the glycerol backbone. PA is then transferred to the inner mitochondrial membrane to continue cardiolipin synthesis. Fourth, magnesium-dependent phosphatidate cytidylyltransferase catalyzes the conversion of PA into CDP-diacylglycerol. Fifth, CDP-diacylglycerol--glycerol-3-phosphate 3-phosphatidyltransferase synthesizes phosphatidylglycerophosphate (PGP). Sixth, phosphatidylglycerophosphatase and protein-tyrosine phosphatase dephosphorylates PGP to form phosphatidylglycerol (PG). Last, cardiolipin synthase catalyzes the synthesis of cardiolipin by transferring a phosphatidyl group from a second CDP-diacylglycerol to PG. It requires a divalent metal cation cofactor.

## References
PMID 15057822, PMID 22673903, PMID 15489334, PMID 15632090